Bile acid metabolism in Streptococcus agalactiae BSU247
Subsystem of AGORA2 Streptococcus agalactiae BSU247, a genome-scale metabolic model of Streptococcus agalactiae BSU247, version 2.01. It holds 4 reactions and 5 genes.

1. 7alpha,12alpha-dihydroxy-3-oxochol-4-enoate hydro-lyase
   7alpha,12alpha-Dihydroxy-3-oxochol-4-enoate <=> H2O + 12alpha-Hydroxy-3-oxochola-4,6-dienoate  (cytosol)
   Genes: WP_000022836.1

2. Glycodeoxycholate hydrolysis by bile salt hydrolase (EC 3.5.1.24)
   Glycodeoxycholic Acid + H2O => deoxycholic acid + Glycine + H+  (extracellular space)
   Genes: SAG0099_RS119890 or QOR44_RS03605 [WP_001254338.1] or QOR44_RS00735 [WP_001231504.1]

3. rxn03289
   3alpha,7alpha,12alpha,24-Tetrahydroxy-5beta-cholestanoyl-CoA + NAD+ <=> 3alpha,7alpha,12alpha-trihydroxy-24-oxo-5beta-cholestan-26-oyl-CoA(4-) + H+ + NADH  (cytosol)
   Genes: SAG0099_RS115315

4. Taurodeoxycholate hydrolysis by bile salt hydrolase (EC 3.5.1.24)
   H2O + Taurodeoxycholic acid => deoxycholic acid + Taurine  (extracellular space)
   Genes: SAG0099_RS119890 or QOR44_RS00735 [WP_001231504.1] or QOR44_RS03605 [WP_001254338.1]